Biosynthesis of unsaturated fatty acids - Rhodococcus sp. RDE2
KEGG pathway rhrd01040
Organism: Rhodococcus sp. RDE2 (Prokaryotes > Bacteria > Actinomycetota > Rhodococcus)
Projected from a reference pathway through KEGG orthologs, so not all of it need apply to this organism.
Only part of this genome's gene assignments is listed here.
Class: Metabolism > Lipid metabolism

Reactions:
* (6Z,9Z,12Z,15Z,18Z,21Z)-Tetracosahexaenoyl-CoA => (2E,6Z,9Z,12Z,15Z,18Z,21Z)-Tetracosaheptaenoyl-CoA. (6Z,9Z,12Z,15Z,18Z,21Z)-Tetracosahexaenoyl-CoA + Oxygen <=> (2E,6Z,9Z,12Z,15Z,18Z,21Z)-Tetracosaheptaenoyl-CoA + Hydrogen peroxide (R07934, EC 1.3.3.6). Catalysed by acyl-CoA oxidase: RDE2_36900.
* (6Z,9Z,12Z,15Z,18Z)-Tetracosapentaenoyl-CoA => (2E,6Z,9Z,12Z,15Z,18Z)-Tetracosahexaenoyl-CoA. (6Z,9Z,12Z,15Z,18Z)-Tetracosapentaenoyl-CoA + Oxygen <=> (2E,6Z,9Z,12Z,15Z,18Z)-Tetracosahexaenoyl-CoA + Hydrogen peroxide (R07950, EC 1.3.3.6). Catalysed by acyl-CoA oxidase: RDE2_36900.
* Octadecanoyl-[acyl-carrier protein] => Oleoyl-[acyl-carrier protein]. Octadecanoyl-[acyl-carrier protein] + 2 Reduced ferredoxin + Oxygen + 2 H+ <=> Oleoyl-[acyl-carrier protein] + 2 Oxidized ferredoxin + 2 H2O (R03370, EC 1.14.19.2). Catalysed by acyl-[acyl-carrier protein] desaturase: RDE2_07230.
